One subsystem of Model Exported from COBRA Toolbox (emilpaulitz/PCM), a genome-scale metabolic model of an organism or community that the file does not name: 1506 reactions and 120 genes (part 14 of 44).

reaction | equation | compartment | EC | gene rule | PMID
photosystem II | 2 H2O, water [chloroplast] + 4 H+, proton [chloroplast] + 4 Photon [chloroplast] + 2 Plastoquinone-9 [chloroplast] + 0.00586738 prot_G00210 [chloroplast] + 0.00847227 prot_G00221 [chloroplast] + 0.0043989 prot_G00256 [chloroplast] + 0.00851752 prot_G00338 [chloroplast] + 0.00354605 prot_G00504 [chloroplast] + 0.00411388 prot_G00621 [chloroplast] + 0.00334461 prot_G00713 [chloroplast] + 0.00721216 prot_G01132 [chloroplast] + 0.0106338 prot_G01526 [chloroplast] + 0.0170967 prot_G01548 [chloroplast] + 0.0033811 prot_G01571 [chloroplast] + 0.0118793 prot_G01573 [chloroplast] + 0.00330264 prot_G01630 [chloroplast] + 0.0254391 prot_G01638 [chloroplast] + 0.0112498 prot_G01666 [chloroplast] + 0.00150243 prot_P56781 [chloroplast] + 0.0025454 prot_P56782 [chloroplast] + 0.00239724 prot_P56790 [chloroplast] + 0.00163125 prot_P60129 [chloroplast] + 0.00139477 prot_P61839 [chloroplast] + 0.00161446 prot_P62095 [chloroplast] + 0.00152104 prot_P62100 [chloroplast] + 0.00138054 prot_P62109 [chloroplast] + 0.00172321 prot_P62113 [chloroplast] => O2, oxygen [chloroplast] + 4 H+, proton [thylakoidLumen] + 2 Plastoquinol-9 [chloroplast] | several | 1.10.3.9 | ATIshikawa_CG10200 and ATIshikawa_CG10250 and ATIshikawa_CG10440 and ATIshikawa_CG11170 and ATIshikawa_CG11460 and ATIshikawa_CG11470 and ATIshikawa_1G15610 and ATIshikawa_1G42930 and ATIshikawa_1G60460 and ATIshikawa_1G71010 and ATIshikawa_2G14360 and ATIshikawa_2G29790 and ATIshikawa_3G30240 and ATIshikawa_4G28850 and ATIshikawa_5G64990 and AtCg00070 and AtCg00080 and AtCg00220 and AtCg00300 and AtCg00550 and AtCg00560 and AtCg00570 and AtCg00690 and AtCg00700 | -
photosystem II | 2 H2O, water [chloroplast] + 4 H+, proton [chloroplast] + 4 Photon [chloroplast] + 2 Plastoquinone-9 [chloroplast] + 0.00586738 prot_G00210 [chloroplast] + 0.00847227 prot_G00221 [chloroplast] + 0.0043989 prot_G00256 [chloroplast] + 0.00851752 prot_G00338 [chloroplast] + 0.00354605 prot_G00504 [chloroplast] + 0.00411388 prot_G00621 [chloroplast] + 0.00334461 prot_G00713 [chloroplast] + 0.00721216 prot_G01132 [chloroplast] + 0.0106338 prot_G01526 [chloroplast] + 0.0170967 prot_G01548 [chloroplast] + 0.0118793 prot_G01577 [chloroplast] + 0.0109669 prot_G01615 [chloroplast] + 0.0033811 prot_G01624 [chloroplast] + 0.00330264 prot_G01630 [chloroplast] + 0.0112498 prot_G01666 [chloroplast] + 0.00150243 prot_P56781 [chloroplast] + 0.0025454 prot_P56782 [chloroplast] + 0.00239724 prot_P56790 [chloroplast] + 0.00163125 prot_P60129 [chloroplast] + 0.00139477 prot_P61839 [chloroplast] + 0.00161446 prot_P62095 [chloroplast] + 0.00152104 prot_P62100 [chloroplast] + 0.00138054 prot_P62109 [chloroplast] + 0.00172321 prot_P62113 [chloroplast] => O2, oxygen [chloroplast] + 4 H+, proton [thylakoidLumen] + 2 Plastoquinol-9 [chloroplast] | several | 1.10.3.9 | ATIshikawa_CG10010 and ATIshikawa_CG10200 and ATIshikawa_CG10210 and ATIshikawa_CG11170 and ATIshikawa_CG11190 and ATIshikawa_CG11460 and ATIshikawa_1G15610 and ATIshikawa_1G42930 and ATIshikawa_1G60460 and ATIshikawa_1G71010 and ATIshikawa_2G14360 and ATIshikawa_2G29790 and ATIshikawa_3G30240 and ATIshikawa_4G28850 and ATIshikawa_5G64990 and AtCg00070 and AtCg00080 and AtCg00220 and AtCg00300 and AtCg00550 and AtCg00560 and AtCg00570 and AtCg00690 and AtCg00700 | -
photosystem II | 2 H2O, water [chloroplast] + 4 H+, proton [chloroplast] + 4 Photon [chloroplast] + 2 Plastoquinone-9 [chloroplast] + 0.00586738 prot_G00210 [chloroplast] + 0.00847227 prot_G00221 [chloroplast] + 0.0043989 prot_G00256 [chloroplast] + 0.00851752 prot_G00338 [chloroplast] + 0.00354605 prot_G00504 [chloroplast] + 0.00411388 prot_G00621 [chloroplast] + 0.00334461 prot_G00713 [chloroplast] + 0.00721216 prot_G01132 [chloroplast] + 0.0106338 prot_G01526 [chloroplast] + 0.0033811 prot_G01571 [chloroplast] + 0.0118793 prot_G01577 [chloroplast] + 0.0109669 prot_G01615 [chloroplast] + 0.00330264 prot_G01630 [chloroplast] + 0.0112498 prot_G01666 [chloroplast] + 0.0170967 prot_G01700 [chloroplast] + 0.00150243 prot_P56781 [chloroplast] + 0.0025454 prot_P56782 [chloroplast] + 0.00239724 prot_P56790 [chloroplast] + 0.00163125 prot_P60129 [chloroplast] + 0.00139477 prot_P61839 [chloroplast] + 0.00161446 prot_P62095 [chloroplast] + 0.00152104 prot_P62100 [chloroplast] + 0.00138054 prot_P62109 [chloroplast] + 0.00172321 prot_P62113 [chloroplast] => O2, oxygen [chloroplast] + 4 H+, proton [thylakoidLumen] + 2 Plastoquinol-9 [chloroplast] | several | 1.10.3.9 | ATIshikawa_CG10010 and ATIshikawa_CG10200 and ATIshikawa_CG10210 and ATIshikawa_CG11170 and ATIshikawa_CG11180 and ATIshikawa_CG11470 and ATIshikawa_1G15610 and ATIshikawa_1G42930 and ATIshikawa_1G60460 and ATIshikawa_1G71010 and ATIshikawa_2G14360 and ATIshikawa_2G29790 and ATIshikawa_3G30240 and ATIshikawa_4G28850 and ATIshikawa_5G64990 and AtCg00070 and AtCg00080 and AtCg00220 and AtCg00300 and AtCg00550 and AtCg00560 and AtCg00570 and AtCg00690 and AtCg00700 | -
photosystem II | 2 H2O, water [chloroplast] + 4 H+, proton [chloroplast] + 4 Photon [chloroplast] + 2 Plastoquinone-9 [chloroplast] + 0.00586738 prot_G00210 [chloroplast] + 0.00847227 prot_G00221 [chloroplast] + 0.0043989 prot_G00256 [chloroplast] + 0.00851752 prot_G00338 [chloroplast] + 0.00354605 prot_G00504 [chloroplast] + 0.00411388 prot_G00621 [chloroplast] + 0.00334461 prot_G00713 [chloroplast] + 0.00721216 prot_G01132 [chloroplast] + 0.0106338 prot_G01526 [chloroplast] + 0.0118793 prot_G01577 [chloroplast] + 0.0254697 prot_G01602 [chloroplast] + 0.0033811 prot_G01624 [chloroplast] + 0.00330264 prot_G01630 [chloroplast] + 0.0170967 prot_G01661 [chloroplast] + 0.0112498 prot_G01666 [chloroplast] + 0.00150243 prot_P56781 [chloroplast] + 0.0025454 prot_P56782 [chloroplast] + 0.00239724 prot_P56790 [chloroplast] + 0.00163125 prot_P60129 [chloroplast] + 0.00139477 prot_P61839 [chloroplast] + 0.00161446 prot_P62095 [chloroplast] + 0.00152104 prot_P62100 [chloroplast] + 0.00138054 prot_P62109 [chloroplast] + 0.00172321 prot_P62113 [chloroplast] => O2, oxygen [chloroplast] + 4 H+, proton [thylakoidLumen] + 2 Plastoquinol-9 [chloroplast] | several | 1.10.3.9 | ATIshikawa_CG10010 and ATIshikawa_CG10200 and ATIshikawa_CG10300 and ATIshikawa_CG11170 and ATIshikawa_CG11190 and ATIshikawa_CG11340 and ATIshikawa_1G15610 and ATIshikawa_1G42930 and ATIshikawa_1G60460 and ATIshikawa_1G71010 and ATIshikawa_2G14360 and ATIshikawa_2G29790 and ATIshikawa_3G30240 and ATIshikawa_4G28850 and ATIshikawa_5G64990 and AtCg00070 and AtCg00080 and AtCg00220 and AtCg00300 and AtCg00550 and AtCg00560 and AtCg00570 and AtCg00690 and AtCg00700 | -
photosystem II | 2 H2O, water [chloroplast] + 4 H+, proton [chloroplast] + 4 Photon [chloroplast] + 2 Plastoquinone-9 [chloroplast] + 0.00586738 prot_G00210 [chloroplast] + 0.00847227 prot_G00221 [chloroplast] + 0.0043989 prot_G00256 [chloroplast] + 0.00851752 prot_G00338 [chloroplast] + 0.00354605 prot_G00504 [chloroplast] + 0.00411388 prot_G00621 [chloroplast] + 0.00334461 prot_G00713 [chloroplast] + 0.00721216 prot_G01132 [chloroplast] + 0.0106338 prot_G01526 [chloroplast] + 0.0118793 prot_G01577 [chloroplast] + 0.0254697 prot_G01602 [chloroplast] + 0.00330264 prot_G01630 [chloroplast] + 0.0112498 prot_G01666 [chloroplast] + 0.0170967 prot_G01700 [chloroplast] + 0.0033811 prot_G01706 [chloroplast] + 0.00150243 prot_P56781 [chloroplast] + 0.0025454 prot_P56782 [chloroplast] + 0.00239724 prot_P56790 [chloroplast] + 0.00163125 prot_P60129 [chloroplast] + 0.00139477 prot_P61839 [chloroplast] + 0.00161446 prot_P62095 [chloroplast] + 0.00152104 prot_P62100 [chloroplast] + 0.00138054 prot_P62109 [chloroplast] + 0.00172321 prot_P62113 [chloroplast] => O2, oxygen [chloroplast] + 4 H+, proton [thylakoidLumen] + 2 Plastoquinol-9 [chloroplast] | several | 1.10.3.9 | ATIshikawa_CG10010 and ATIshikawa_CG10200 and ATIshikawa_CG10300 and ATIshikawa_CG11170 and ATIshikawa_CG11180 and ATIshikawa_CG11350 and ATIshikawa_1G15610 and ATIshikawa_1G42930 and ATIshikawa_1G60460 and ATIshikawa_1G71010 and ATIshikawa_2G14360 and ATIshikawa_2G29790 and ATIshikawa_3G30240 and ATIshikawa_4G28850 and ATIshikawa_5G64990 and AtCg00070 and AtCg00080 and AtCg00220 and AtCg00300 and AtCg00550 and AtCg00560 and AtCg00570 and AtCg00690 and AtCg00700 | -
photosystem II | 2 H2O, water [chloroplast] + 4 H+, proton [chloroplast] + 4 Photon [chloroplast] + 2 Plastoquinone-9 [chloroplast] + 0.00586738 prot_G00210 [chloroplast] + 0.00847227 prot_G00221 [chloroplast] + 0.0043989 prot_G00256 [chloroplast] + 0.00851752 prot_G00338 [chloroplast] + 0.00354605 prot_G00504 [chloroplast] + 0.00411388 prot_G00621 [chloroplast] + 0.00334461 prot_G00713 [chloroplast] + 0.00721216 prot_G01132 [chloroplast] + 0.0106338 prot_G01526 [chloroplast] + 0.0118793 prot_G01573 [chloroplast] + 0.0109669 prot_G01615 [chloroplast] + 0.0033811 prot_G01624 [chloroplast] + 0.00330264 prot_G01630 [chloroplast] + 0.0112498 prot_G01666 [chloroplast] + 0.0170967 prot_G01700 [chloroplast] + 0.00150243 prot_P56781 [chloroplast] + 0.0025454 prot_P56782 [chloroplast] + 0.00239724 prot_P56790 [chloroplast] + 0.00163125 prot_P60129 [chloroplast] + 0.00139477 prot_P61839 [chloroplast] + 0.00161446 prot_P62095 [chloroplast] + 0.00152104 prot_P62100 [chloroplast] + 0.00138054 prot_P62109 [chloroplast] + 0.00172321 prot_P62113 [chloroplast] => O2, oxygen [chloroplast] + 4 H+, proton [thylakoidLumen] + 2 Plastoquinol-9 [chloroplast] | several | 1.10.3.9 | ATIshikawa_CG10200 and ATIshikawa_CG10210 and ATIshikawa_CG10250 and ATIshikawa_CG11170 and ATIshikawa_CG11180 and ATIshikawa_CG11190 and ATIshikawa_1G15610 and ATIshikawa_1G42930 and ATIshikawa_1G60460 and ATIshikawa_1G71010 and ATIshikawa_2G14360 and ATIshikawa_2G29790 and ATIshikawa_3G30240 and ATIshikawa_4G28850 and ATIshikawa_5G64990 and AtCg00070 and AtCg00080 and AtCg00220 and AtCg00300 and AtCg00550 and AtCg00560 and AtCg00570 and AtCg00690 and AtCg00700 | -
photosystem II | 2 H2O, water [chloroplast] + 4 H+, proton [chloroplast] + 4 Photon [chloroplast] + 2 Plastoquinone-9 [chloroplast] + 0.00586738 prot_G00210 [chloroplast] + 0.00847227 prot_G00221 [chloroplast] + 0.0043989 prot_G00256 [chloroplast] + 0.00851752 prot_G00338 [chloroplast] + 0.00354605 prot_G00504 [chloroplast] + 0.00411388 prot_G00621 [chloroplast] + 0.00334461 prot_G00713 [chloroplast] + 0.00721216 prot_G01132 [chloroplast] + 0.0106338 prot_G01526 [chloroplast] + 0.0118793 prot_G01577 [chloroplast] + 0.0033811 prot_G01624 [chloroplast] + 0.00330264 prot_G01630 [chloroplast] + 0.0254391 prot_G01638 [chloroplast] + 0.0112498 prot_G01666 [chloroplast] + 0.0170967 prot_G01700 [chloroplast] + 0.00150243 prot_P56781 [chloroplast] + 0.0025454 prot_P56782 [chloroplast] + 0.00239724 prot_P56790 [chloroplast] + 0.00163125 prot_P60129 [chloroplast] + 0.00139477 prot_P61839 [chloroplast] + 0.00161446 prot_P62095 [chloroplast] + 0.00152104 prot_P62100 [chloroplast] + 0.00138054 prot_P62109 [chloroplast] + 0.00172321 prot_P62113 [chloroplast] => O2, oxygen [chloroplast] + 4 H+, proton [thylakoidLumen] + 2 Plastoquinol-9 [chloroplast] | several | 1.10.3.9 | ATIshikawa_CG10010 and ATIshikawa_CG10200 and ATIshikawa_CG10440 and ATIshikawa_CG11170 and ATIshikawa_CG11180 and ATIshikawa_CG11190 and ATIshikawa_1G15610 and ATIshikawa_1G42930 and ATIshikawa_1G60460 and ATIshikawa_1G71010 and ATIshikawa_2G14360 and ATIshikawa_2G29790 and ATIshikawa_3G30240 and ATIshikawa_4G28850 and ATIshikawa_5G64990 and AtCg00070 and AtCg00080 and AtCg00220 and AtCg00300 and AtCg00550 and AtCg00560 and AtCg00570 and AtCg00690 and AtCg00700 | -
photosystem II | 2 H2O, water [chloroplast] + 4 H+, proton [chloroplast] + 4 Photon [chloroplast] + 2 Plastoquinone-9 [chloroplast] + 0.00586738 prot_G00210 [chloroplast] + 0.00847227 prot_G00221 [chloroplast] + 0.0043989 prot_G00256 [chloroplast] + 0.00851752 prot_G00338 [chloroplast] + 0.00354605 prot_G00504 [chloroplast] + 0.00411388 prot_G00621 [chloroplast] + 0.00334461 prot_G00713 [chloroplast] + 0.00721216 prot_G01132 [chloroplast] + 0.0106338 prot_G01526 [chloroplast] + 0.0254697 prot_G01602 [chloroplast] + 0.0033811 prot_G01624 [chloroplast] + 0.00330264 prot_G01630 [chloroplast] + 0.0112498 prot_G01666 [chloroplast] + 0.0170967 prot_G01700 [chloroplast] + 0.0118793 prot_G01703 [chloroplast] + 0.00150243 prot_P56781 [chloroplast] + 0.0025454 prot_P56782 [chloroplast] + 0.00239724 prot_P56790 [chloroplast] + 0.00163125 prot_P60129 [chloroplast] + 0.00139477 prot_P61839 [chloroplast] + 0.00161446 prot_P62095 [chloroplast] + 0.00152104 prot_P62100 [chloroplast] + 0.00138054 prot_P62109 [chloroplast] + 0.00172321 prot_P62113 [chloroplast] => O2, oxygen [chloroplast] + 4 H+, proton [thylakoidLumen] + 2 Plastoquinol-9 [chloroplast] | several | 1.10.3.9 | ATIshikawa_CG10140 and ATIshikawa_CG10200 and ATIshikawa_CG10300 and ATIshikawa_CG11170 and ATIshikawa_CG11180 and ATIshikawa_CG11190 and ATIshikawa_1G15610 and ATIshikawa_1G42930 and ATIshikawa_1G60460 and ATIshikawa_1G71010 and ATIshikawa_2G14360 and ATIshikawa_2G29790 and ATIshikawa_3G30240 and ATIshikawa_4G28850 and ATIshikawa_5G64990 and AtCg00070 and AtCg00080 and AtCg00220 and AtCg00300 and AtCg00550 and AtCg00560 and AtCg00570 and AtCg00690 and AtCg00700 | -
photosystem II | 2 H2O, water [chloroplast] + 4 H+, proton [chloroplast] + 4 Photon [chloroplast] + 2 Plastoquinone-9 [chloroplast] + 0.00586738 prot_G00210 [chloroplast] + 0.00847227 prot_G00221 [chloroplast] + 0.0043989 prot_G00256 [chloroplast] + 0.00851752 prot_G00338 [chloroplast] + 0.00354605 prot_G00504 [chloroplast] + 0.00411388 prot_G00621 [chloroplast] + 0.00334461 prot_G00713 [chloroplast] + 0.00721216 prot_G01132 [chloroplast] + 0.0106338 prot_G01526 [chloroplast] + 0.0118793 prot_G01577 [chloroplast] + 0.0109669 prot_G01615 [chloroplast] + 0.0033811 prot_G01624 [chloroplast] + 0.00330264 prot_G01630 [chloroplast] + 0.0170967 prot_G01661 [chloroplast] + 0.0112498 prot_G01666 [chloroplast] + 0.00150243 prot_P56781 [chloroplast] + 0.0025454 prot_P56782 [chloroplast] + 0.00239724 prot_P56790 [chloroplast] + 0.00163125 prot_P60129 [chloroplast] + 0.00139477 prot_P61839 [chloroplast] + 0.00161446 prot_P62095 [chloroplast] + 0.00152104 prot_P62100 [chloroplast] + 0.00138054 prot_P62109 [chloroplast] + 0.00172321 prot_P62113 [chloroplast] => O2, oxygen [chloroplast] + 4 H+, proton [thylakoidLumen] + 2 Plastoquinol-9 [chloroplast] | several | 1.10.3.9 | ATIshikawa_CG10010 and ATIshikawa_CG10200 and ATIshikawa_CG10210 and ATIshikawa_CG11170 and ATIshikawa_CG11190 and ATIshikawa_CG11340 and ATIshikawa_1G15610 and ATIshikawa_1G42930 and ATIshikawa_1G60460 and ATIshikawa_1G71010 and ATIshikawa_2G14360 and ATIshikawa_2G29790 and ATIshikawa_3G30240 and ATIshikawa_4G28850 and ATIshikawa_5G64990 and AtCg00070 and AtCg00080 and AtCg00220 and AtCg00300 and AtCg00550 and AtCg00560 and AtCg00570 and AtCg00690 and AtCg00700 | -
photosystem II | 2 H2O, water [chloroplast] + 4 H+, proton [chloroplast] + 4 Photon [chloroplast] + 2 Plastoquinone-9 [chloroplast] + 0.00586738 prot_G00210 [chloroplast] + 0.00847227 prot_G00221 [chloroplast] + 0.0043989 prot_G00256 [chloroplast] + 0.00851752 prot_G00338 [chloroplast] + 0.00354605 prot_G00504 [chloroplast] + 0.00411388 prot_G00621 [chloroplast] + 0.00334461 prot_G00713 [chloroplast] + 0.00721216 prot_G01132 [chloroplast] + 0.0106338 prot_G01526 [chloroplast] + 0.0118793 prot_G01577 [chloroplast] + 0.0109669 prot_G01615 [chloroplast] + 0.00330264 prot_G01630 [chloroplast] + 0.0112498 prot_G01666 [chloroplast] + 0.0170967 prot_G01700 [chloroplast] + 0.0033811 prot_G01706 [chloroplast] + 0.00150243 prot_P56781 [chloroplast] + 0.0025454 prot_P56782 [chloroplast] + 0.00239724 prot_P56790 [chloroplast] + 0.00163125 prot_P60129 [chloroplast] + 0.00139477 prot_P61839 [chloroplast] + 0.00161446 prot_P62095 [chloroplast] + 0.00152104 prot_P62100 [chloroplast] + 0.00138054 prot_P62109 [chloroplast] + 0.00172321 prot_P62113 [chloroplast] => O2, oxygen [chloroplast] + 4 H+, proton [thylakoidLumen] + 2 Plastoquinol-9 [chloroplast] | several | 1.10.3.9 | ATIshikawa_CG10010 and ATIshikawa_CG10200 and ATIshikawa_CG10210 and ATIshikawa_CG11170 and ATIshikawa_CG11180 and ATIshikawa_CG11350 and ATIshikawa_1G15610 and ATIshikawa_1G42930 and ATIshikawa_1G60460 and ATIshikawa_1G71010 and ATIshikawa_2G14360 and ATIshikawa_2G29790 and ATIshikawa_3G30240 and ATIshikawa_4G28850 and ATIshikawa_5G64990 and AtCg00070 and AtCg00080 and AtCg00220 and AtCg00300 and AtCg00550 and AtCg00560 and AtCg00570 and AtCg00690 and AtCg00700 | -
photosystem II | 2 H2O, water [chloroplast] + 4 H+, proton [chloroplast] + 4 Photon [chloroplast] + 2 Plastoquinone-9 [chloroplast] + 0.00586738 prot_G00210 [chloroplast] + 0.00847227 prot_G00221 [chloroplast] + 0.0043989 prot_G00256 [chloroplast] + 0.00851752 prot_G00338 [chloroplast] + 0.00354605 prot_G00504 [chloroplast] + 0.00411388 prot_G00621 [chloroplast] + 0.00334461 prot_G00713 [chloroplast] + 0.00721216 prot_G01132 [chloroplast] + 0.0106338 prot_G01526 [chloroplast] + 0.0109669 prot_G01615 [chloroplast] + 0.0033811 prot_G01624 [chloroplast] + 0.00330264 prot_G01630 [chloroplast] + 0.0112498 prot_G01666 [chloroplast] + 0.0170967 prot_G01700 [chloroplast] + 0.0118793 prot_G01703 [chloroplast] + 0.00150243 prot_P56781 [chloroplast] + 0.0025454 prot_P56782 [chloroplast] + 0.00239724 prot_P56790 [chloroplast] + 0.00163125 prot_P60129 [chloroplast] + 0.00139477 prot_P61839 [chloroplast] + 0.00161446 prot_P62095 [chloroplast] + 0.00152104 prot_P62100 [chloroplast] + 0.00138054 prot_P62109 [chloroplast] + 0.00172321 prot_P62113 [chloroplast] => O2, oxygen [chloroplast] + 4 H+, proton [thylakoidLumen] + 2 Plastoquinol-9 [chloroplast] | several | 1.10.3.9 | ATIshikawa_CG10140 and ATIshikawa_CG10200 and ATIshikawa_CG10210 and ATIshikawa_CG11170 and ATIshikawa_CG11180 and ATIshikawa_CG11190 and ATIshikawa_1G15610 and ATIshikawa_1G42930 and ATIshikawa_1G60460 and ATIshikawa_1G71010 and ATIshikawa_2G14360 and ATIshikawa_2G29790 and ATIshikawa_3G30240 and ATIshikawa_4G28850 and ATIshikawa_5G64990 and AtCg00070 and AtCg00080 and AtCg00220 and AtCg00300 and AtCg00550 and AtCg00560 and AtCg00570 and AtCg00690 and AtCg00700 | -
photosystem II | 2 H2O, water [chloroplast] + 4 H+, proton [chloroplast] + 4 Photon [chloroplast] + 2 Plastoquinone-9 [chloroplast] + 0.00586738 prot_G00210 [chloroplast] + 0.00847227 prot_G00221 [chloroplast] + 0.0043989 prot_G00256 [chloroplast] + 0.00851752 prot_G00338 [chloroplast] + 0.00354605 prot_G00504 [chloroplast] + 0.00411388 prot_G00621 [chloroplast] + 0.00334461 prot_G00713 [chloroplast] + 0.00721216 prot_G01132 [chloroplast] + 0.0106338 prot_G01526 [chloroplast] + 0.0263364 prot_G01553 [chloroplast] + 0.00330264 prot_G01630 [chloroplast] + 0.0170967 prot_G01661 [chloroplast] + 0.0112498 prot_G01666 [chloroplast] + 0.0118793 prot_G01703 [chloroplast] + 0.0033811 prot_G01706 [chloroplast] + 0.00150243 prot_P56781 [chloroplast] + 0.0025454 prot_P56782 [chloroplast] + 0.00239724 prot_P56790 [chloroplast] + 0.00163125 prot_P60129 [chloroplast] + 0.00139477 prot_P61839 [chloroplast] + 0.00161446 prot_P62095 [chloroplast] + 0.00152104 prot_P62100 [chloroplast] + 0.00138054 prot_P62109 [chloroplast] + 0.00172321 prot_P62113 [chloroplast] => O2, oxygen [chloroplast] + 4 H+, proton [thylakoidLumen] + 2 Plastoquinol-9 [chloroplast] | several | 1.10.3.9 | ATIshikawa_CG10140 and ATIshikawa_CG10200 and ATIshikawa_CG10790 and ATIshikawa_CG11170 and ATIshikawa_CG11340 and ATIshikawa_CG11350 and ATIshikawa_1G15610 and ATIshikawa_1G42930 and ATIshikawa_1G60460 and ATIshikawa_1G71010 and ATIshikawa_2G14360 and ATIshikawa_2G29790 and ATIshikawa_3G30240 and ATIshikawa_4G28850 and ATIshikawa_5G64990 and AtCg00070 and AtCg00080 and AtCg00220 and AtCg00300 and AtCg00550 and AtCg00560 and AtCg00570 and AtCg00690 and AtCg00700 | -
photosystem II | 2 H2O, water [chloroplast] + 4 H+, proton [chloroplast] + 4 Photon [chloroplast] + 2 Plastoquinone-9 [chloroplast] + 0.00586738 prot_G00210 [chloroplast] + 0.00847227 prot_G00221 [chloroplast] + 0.0043989 prot_G00256 [chloroplast] + 0.00851752 prot_G00338 [chloroplast] + 0.00354605 prot_G00504 [chloroplast] + 0.00411388 prot_G00621 [chloroplast] + 0.00334461 prot_G00713 [chloroplast] + 0.00721216 prot_G01132 [chloroplast] + 0.0106338 prot_G01526 [chloroplast] + 0.0118793 prot_G01577 [chloroplast] + 0.0254697 prot_G01602 [chloroplast] + 0.0033811 prot_G01624 [chloroplast] + 0.00330264 prot_G01630 [chloroplast] + 0.0112498 prot_G01666 [chloroplast] + 0.0170967 prot_G01700 [chloroplast] + 0.00150243 prot_P56781 [chloroplast] + 0.0025454 prot_P56782 [chloroplast] + 0.00239724 prot_P56790 [chloroplast] + 0.00163125 prot_P60129 [chloroplast] + 0.00139477 prot_P61839 [chloroplast] + 0.00161446 prot_P62095 [chloroplast] + 0.00152104 prot_P62100 [chloroplast] + 0.00138054 prot_P62109 [chloroplast] + 0.00172321 prot_P62113 [chloroplast] => O2, oxygen [chloroplast] + 4 H+, proton [thylakoidLumen] + 2 Plastoquinol-9 [chloroplast] | several | 1.10.3.9 | ATIshikawa_CG10010 and ATIshikawa_CG10200 and ATIshikawa_CG10300 and ATIshikawa_CG11170 and ATIshikawa_CG11180 and ATIshikawa_CG11190 and ATIshikawa_1G15610 and ATIshikawa_1G42930 and ATIshikawa_1G60460 and ATIshikawa_1G71010 and ATIshikawa_2G14360 and ATIshikawa_2G29790 and ATIshikawa_3G30240 and ATIshikawa_4G28850 and ATIshikawa_5G64990 and AtCg00070 and AtCg00080 and AtCg00220 and AtCg00300 and AtCg00550 and AtCg00560 and AtCg00570 and AtCg00690 and AtCg00700 | -
photosystem II | 2 H2O, water [chloroplast] + 4 H+, proton [chloroplast] + 4 Photon [chloroplast] + 2 Plastoquinone-9 [chloroplast] + 0.00586738 prot_G00210 [chloroplast] + 0.00847227 prot_G00221 [chloroplast] + 0.0043989 prot_G00256 [chloroplast] + 0.00851752 prot_G00338 [chloroplast] + 0.00354605 prot_G00504 [chloroplast] + 0.00411388 prot_G00621 [chloroplast] + 0.00334461 prot_G00713 [chloroplast] + 0.00721216 prot_G01132 [chloroplast] + 0.0106338 prot_G01526 [chloroplast] + 0.0118793 prot_G01577 [chloroplast] + 0.0109669 prot_G01615 [chloroplast] + 0.0033811 prot_G01624 [chloroplast] + 0.00330264 prot_G01630 [chloroplast] + 0.0112498 prot_G01666 [chloroplast] + 0.0170967 prot_G01700 [chloroplast] + 0.00150243 prot_P56781 [chloroplast] + 0.0025454 prot_P56782 [chloroplast] + 0.00239724 prot_P56790 [chloroplast] + 0.00163125 prot_P60129 [chloroplast] + 0.00139477 prot_P61839 [chloroplast] + 0.00161446 prot_P62095 [chloroplast] + 0.00152104 prot_P62100 [chloroplast] + 0.00138054 prot_P62109 [chloroplast] + 0.00172321 prot_P62113 [chloroplast] => O2, oxygen [chloroplast] + 4 H+, proton [thylakoidLumen] + 2 Plastoquinol-9 [chloroplast] | several | 1.10.3.9 | ATIshikawa_CG10010 and ATIshikawa_CG10200 and ATIshikawa_CG10210 and ATIshikawa_CG11170 and ATIshikawa_CG11180 and ATIshikawa_CG11190 and ATIshikawa_1G15610 and ATIshikawa_1G42930 and ATIshikawa_1G60460 and ATIshikawa_1G71010 and ATIshikawa_2G14360 and ATIshikawa_2G29790 and ATIshikawa_3G30240 and ATIshikawa_4G28850 and ATIshikawa_5G64990 and AtCg00070 and AtCg00080 and AtCg00220 and AtCg00300 and AtCg00550 and AtCg00560 and AtCg00570 and AtCg00690 and AtCg00700 | -
photosystem II | 2 H2O, water [chloroplast] + 4 H+, proton [chloroplast] + 4 Photon [chloroplast] + 2 Plastoquinone-9 [chloroplast] + 0.00586738 prot_G00210 [chloroplast] + 0.00847227 prot_G00221 [chloroplast] + 0.0043989 prot_G00256 [chloroplast] + 0.00851752 prot_G00338 [chloroplast] + 0.00354605 prot_G00504 [chloroplast] + 0.00411388 prot_G00621 [chloroplast] + 0.00334461 prot_G00713 [chloroplast] + 0.00747528 prot_G01071 [chloroplast] + 0.0106338 prot_G01526 [chloroplast] + 0.0170967 prot_G01548 [chloroplast] + 0.0263364 prot_G01553 [chloroplast] + 0.0033811 prot_G01571 [chloroplast] + 0.0118793 prot_G01573 [chloroplast] + 0.00330264 prot_G01630 [chloroplast] + 0.0112498 prot_G01666 [chloroplast] + 0.00150243 prot_P56781 [chloroplast] + 0.0025454 prot_P56782 [chloroplast] + 0.00239724 prot_P56790 [chloroplast] + 0.00163125 prot_P60129 [chloroplast] + 0.00139477 prot_P61839 [chloroplast] + 0.00161446 prot_P62095 [chloroplast] + 0.00152104 prot_P62100 [chloroplast] + 0.00138054 prot_P62109 [chloroplast] + 0.00172321 prot_P62113 [chloroplast] => O2, oxygen [chloroplast] + 4 H+, proton [thylakoidLumen] + 2 Plastoquinol-9 [chloroplast] | several | 1.10.3.9 | ATIshikawa_CG10200 and ATIshikawa_CG10250 and ATIshikawa_CG10790 and ATIshikawa_CG11170 and ATIshikawa_CG11460 and ATIshikawa_CG11470 and ATIshikawa_1G15610 and ATIshikawa_1G42930 and ATIshikawa_1G60460 and ATIshikawa_1G71010 and ATIshikawa_2G14360 and ATIshikawa_2G29790 and ATIshikawa_3G30240 and ATIshikawa_4G14180 and ATIshikawa_5G64990 and AtCg00070 and AtCg00080 and AtCg00220 and AtCg00300 and AtCg00550 and AtCg00560 and AtCg00570 and AtCg00690 and AtCg00700 | -
photosystem II | 2 H2O, water [chloroplast] + 4 H+, proton [chloroplast] + 4 Photon [chloroplast] + 2 Plastoquinone-9 [chloroplast] + 0.00586738 prot_G00210 [chloroplast] + 0.00847227 prot_G00221 [chloroplast] + 0.0043989 prot_G00256 [chloroplast] + 0.00851752 prot_G00338 [chloroplast] + 0.00354605 prot_G00504 [chloroplast] + 0.00411388 prot_G00621 [chloroplast] + 0.00334461 prot_G00713 [chloroplast] + 0.00747528 prot_G01071 [chloroplast] + 0.0106338 prot_G01526 [chloroplast] + 0.0170967 prot_G01548 [chloroplast] + 0.0263364 prot_G01553 [chloroplast] + 0.0033811 prot_G01571 [chloroplast] + 0.00330264 prot_G01630 [chloroplast] + 0.0112498 prot_G01666 [chloroplast] + 0.0118793 prot_G01703 [chloroplast] + 0.00150243 prot_P56781 [chloroplast] + 0.0025454 prot_P56782 [chloroplast] + 0.00239724 prot_P56790 [chloroplast] + 0.00163125 prot_P60129 [chloroplast] + 0.00139477 prot_P61839 [chloroplast] + 0.00161446 prot_P62095 [chloroplast] + 0.00152104 prot_P62100 [chloroplast] + 0.00138054 prot_P62109 [chloroplast] + 0.00172321 prot_P62113 [chloroplast] => O2, oxygen [chloroplast] + 4 H+, proton [thylakoidLumen] + 2 Plastoquinol-9 [chloroplast] | several | 1.10.3.9 | ATIshikawa_CG10140 and ATIshikawa_CG10200 and ATIshikawa_CG10790 and ATIshikawa_CG11170 and ATIshikawa_CG11460 and ATIshikawa_CG11470 and ATIshikawa_1G15610 and ATIshikawa_1G42930 and ATIshikawa_1G60460 and ATIshikawa_1G71010 and ATIshikawa_2G14360 and ATIshikawa_2G29790 and ATIshikawa_3G30240 and ATIshikawa_4G14180 and ATIshikawa_5G64990 and AtCg00070 and AtCg00080 and AtCg00220 and AtCg00300 and AtCg00550 and AtCg00560 and AtCg00570 and AtCg00690 and AtCg00700 | -
photosystem II | 2 H2O, water [chloroplast] + 4 H+, proton [chloroplast] + 4 Photon [chloroplast] + 2 Plastoquinone-9 [chloroplast] + 0.00586738 prot_G00210 [chloroplast] + 0.00847227 prot_G00221 [chloroplast] + 0.0043989 prot_G00256 [chloroplast] + 0.00851752 prot_G00338 [chloroplast] + 0.00354605 prot_G00504 [chloroplast] + 0.00411388 prot_G00621 [chloroplast] + 0.00334461 prot_G00713 [chloroplast] + 0.00747528 prot_G01071 [chloroplast] + 0.0106338 prot_G01526 [chloroplast] + 0.0170967 prot_G01548 [chloroplast] + 0.0263364 prot_G01553 [chloroplast] + 0.0118793 prot_G01573 [chloroplast] + 0.00330264 prot_G01630 [chloroplast] + 0.0112498 prot_G01666 [chloroplast] + 0.0033811 prot_G01706 [chloroplast] + 0.00150243 prot_P56781 [chloroplast] + 0.0025454 prot_P56782 [chloroplast] + 0.00239724 prot_P56790 [chloroplast] + 0.00163125 prot_P60129 [chloroplast] + 0.00139477 prot_P61839 [chloroplast] + 0.00161446 prot_P62095 [chloroplast] + 0.00152104 prot_P62100 [chloroplast] + 0.00138054 prot_P62109 [chloroplast] + 0.00172321 prot_P62113 [chloroplast] => O2, oxygen [chloroplast] + 4 H+, proton [thylakoidLumen] + 2 Plastoquinol-9 [chloroplast] | several | 1.10.3.9 | ATIshikawa_CG10200 and ATIshikawa_CG10250 and ATIshikawa_CG10790 and ATIshikawa_CG11170 and ATIshikawa_CG11350 and ATIshikawa_CG11460 and ATIshikawa_1G15610 and ATIshikawa_1G42930 and ATIshikawa_1G60460 and ATIshikawa_1G71010 and ATIshikawa_2G14360 and ATIshikawa_2G29790 and ATIshikawa_3G30240 and ATIshikawa_4G14180 and ATIshikawa_5G64990 and AtCg00070 and AtCg00080 and AtCg00220 and AtCg00300 and AtCg00550 and AtCg00560 and AtCg00570 and AtCg00690 and AtCg00700 | -
photosystem II | 2 H2O, water [chloroplast] + 4 H+, proton [chloroplast] + 4 Photon [chloroplast] + 2 Plastoquinone-9 [chloroplast] + 0.00586738 prot_G00210 [chloroplast] + 0.00847227 prot_G00221 [chloroplast] + 0.0043989 prot_G00256 [chloroplast] + 0.00851752 prot_G00338 [chloroplast] + 0.00354605 prot_G00504 [chloroplast] + 0.00411388 prot_G00621 [chloroplast] + 0.00334461 prot_G00713 [chloroplast] + 0.00747528 prot_G01071 [chloroplast] + 0.0106338 prot_G01526 [chloroplast] + 0.0263364 prot_G01553 [chloroplast] + 0.0033811 prot_G01571 [chloroplast] + 0.0118793 prot_G01573 [chloroplast] + 0.00330264 prot_G01630 [chloroplast] + 0.0170967 prot_G01661 [chloroplast] + 0.0112498 prot_G01666 [chloroplast] + 0.00150243 prot_P56781 [chloroplast] + 0.0025454 prot_P56782 [chloroplast] + 0.00239724 prot_P56790 [chloroplast] + 0.00163125 prot_P60129 [chloroplast] + 0.00139477 prot_P61839 [chloroplast] + 0.00161446 prot_P62095 [chloroplast] + 0.00152104 prot_P62100 [chloroplast] + 0.00138054 prot_P62109 [chloroplast] + 0.00172321 prot_P62113 [chloroplast] => O2, oxygen [chloroplast] + 4 H+, proton [thylakoidLumen] + 2 Plastoquinol-9 [chloroplast] | several | 1.10.3.9 | ATIshikawa_CG10200 and ATIshikawa_CG10250 and ATIshikawa_CG10790 and ATIshikawa_CG11170 and ATIshikawa_CG11340 and ATIshikawa_CG11470 and ATIshikawa_1G15610 and ATIshikawa_1G42930 and ATIshikawa_1G60460 and ATIshikawa_1G71010 and ATIshikawa_2G14360 and ATIshikawa_2G29790 and ATIshikawa_3G30240 and ATIshikawa_4G14180 and ATIshikawa_5G64990 and AtCg00070 and AtCg00080 and AtCg00220 and AtCg00300 and AtCg00550 and AtCg00560 and AtCg00570 and AtCg00690 and AtCg00700 | -
photosystem II | 2 H2O, water [chloroplast] + 4 H+, proton [chloroplast] + 4 Photon [chloroplast] + 2 Plastoquinone-9 [chloroplast] + 0.00586738 prot_G00210 [chloroplast] + 0.00847227 prot_G00221 [chloroplast] + 0.0043989 prot_G00256 [chloroplast] + 0.00851752 prot_G00338 [chloroplast] + 0.00354605 prot_G00504 [chloroplast] + 0.00411388 prot_G00621 [chloroplast] + 0.00334461 prot_G00713 [chloroplast] + 0.00747528 prot_G01071 [chloroplast] + 0.0106338 prot_G01526 [chloroplast] + 0.0170967 prot_G01548 [chloroplast] + 0.0033811 prot_G01571 [chloroplast] + 0.0118793 prot_G01573 [chloroplast] + 0.00330264 prot_G01630 [chloroplast] + 0.0254697 prot_G01643 [chloroplast] + 0.0112498 prot_G01666 [chloroplast] + 0.00150243 prot_P56781 [chloroplast] + 0.0025454 prot_P56782 [chloroplast] + 0.00239724 prot_P56790 [chloroplast] + 0.00163125 prot_P60129 [chloroplast] + 0.00139477 prot_P61839 [chloroplast] + 0.00161446 prot_P62095 [chloroplast] + 0.00152104 prot_P62100 [chloroplast] + 0.00138054 prot_P62109 [chloroplast] + 0.00172321 prot_P62113 [chloroplast] => O2, oxygen [chloroplast] + 4 H+, proton [thylakoidLumen] + 2 Plastoquinol-9 [chloroplast] | several | 1.10.3.9 | ATIshikawa_CG10200 and ATIshikawa_CG10250 and ATIshikawa_CG10640 and ATIshikawa_CG11170 and ATIshikawa_CG11460 and ATIshikawa_CG11470 and ATIshikawa_1G15610 and ATIshikawa_1G42930 and ATIshikawa_1G60460 and ATIshikawa_1G71010 and ATIshikawa_2G14360 and ATIshikawa_2G29790 and ATIshikawa_3G30240 and ATIshikawa_4G14180 and ATIshikawa_5G64990 and AtCg00070 and AtCg00080 and AtCg00220 and AtCg00300 and AtCg00550 and AtCg00560 and AtCg00570 and AtCg00690 and AtCg00700 | -
photosystem II | 2 H2O, water [chloroplast] + 4 H+, proton [chloroplast] + 4 Photon [chloroplast] + 2 Plastoquinone-9 [chloroplast] + 0.00586738 prot_G00210 [chloroplast] + 0.00847227 prot_G00221 [chloroplast] + 0.0043989 prot_G00256 [chloroplast] + 0.00851752 prot_G00338 [chloroplast] + 0.00354605 prot_G00504 [chloroplast] + 0.00411388 prot_G00621 [chloroplast] + 0.00334461 prot_G00713 [chloroplast] + 0.00747528 prot_G01071 [chloroplast] + 0.0106338 prot_G01526 [chloroplast] + 0.0170967 prot_G01548 [chloroplast] + 0.0263364 prot_G01553 [chloroplast] + 0.00330264 prot_G01630 [chloroplast] + 0.0112498 prot_G01666 [chloroplast] + 0.0118793 prot_G01703 [chloroplast] + 0.0033811 prot_G01706 [chloroplast] + 0.00150243 prot_P56781 [chloroplast] + 0.0025454 prot_P56782 [chloroplast] + 0.00239724 prot_P56790 [chloroplast] + 0.00163125 prot_P60129 [chloroplast] + 0.00139477 prot_P61839 [chloroplast] + 0.00161446 prot_P62095 [chloroplast] + 0.00152104 prot_P62100 [chloroplast] + 0.00138054 prot_P62109 [chloroplast] + 0.00172321 prot_P62113 [chloroplast] => O2, oxygen [chloroplast] + 4 H+, proton [thylakoidLumen] + 2 Plastoquinol-9 [chloroplast] | several | 1.10.3.9 | ATIshikawa_CG10140 and ATIshikawa_CG10200 and ATIshikawa_CG10790 and ATIshikawa_CG11170 and ATIshikawa_CG11350 and ATIshikawa_CG11460 and ATIshikawa_1G15610 and ATIshikawa_1G42930 and ATIshikawa_1G60460 and ATIshikawa_1G71010 and ATIshikawa_2G14360 and ATIshikawa_2G29790 and ATIshikawa_3G30240 and ATIshikawa_4G14180 and ATIshikawa_5G64990 and AtCg00070 and AtCg00080 and AtCg00220 and AtCg00300 and AtCg00550 and AtCg00560 and AtCg00570 and AtCg00690 and AtCg00700 | -
photosystem II | 2 H2O, water [chloroplast] + 4 H+, proton [chloroplast] + 4 Photon [chloroplast] + 2 Plastoquinone-9 [chloroplast] + 0.00586738 prot_G00210 [chloroplast] + 0.00847227 prot_G00221 [chloroplast] + 0.0043989 prot_G00256 [chloroplast] + 0.00851752 prot_G00338 [chloroplast] + 0.00354605 prot_G00504 [chloroplast] + 0.00411388 prot_G00621 [chloroplast] + 0.00334461 prot_G00713 [chloroplast] + 0.00747528 prot_G01071 [chloroplast] + 0.0106338 prot_G01526 [chloroplast] + 0.0263364 prot_G01553 [chloroplast] + 0.0033811 prot_G01571 [chloroplast] + 0.00330264 prot_G01630 [chloroplast] + 0.0170967 prot_G01661 [chloroplast] + 0.0112498 prot_G01666 [chloroplast] + 0.0118793 prot_G01703 [chloroplast] + 0.00150243 prot_P56781 [chloroplast] + 0.0025454 prot_P56782 [chloroplast] + 0.00239724 prot_P56790 [chloroplast] + 0.00163125 prot_P60129 [chloroplast] + 0.00139477 prot_P61839 [chloroplast] + 0.00161446 prot_P62095 [chloroplast] + 0.00152104 prot_P62100 [chloroplast] + 0.00138054 prot_P62109 [chloroplast] + 0.00172321 prot_P62113 [chloroplast] => O2, oxygen [chloroplast] + 4 H+, proton [thylakoidLumen] + 2 Plastoquinol-9 [chloroplast] | several | 1.10.3.9 | ATIshikawa_CG10140 and ATIshikawa_CG10200 and ATIshikawa_CG10790 and ATIshikawa_CG11170 and ATIshikawa_CG11340 and ATIshikawa_CG11470 and ATIshikawa_1G15610 and ATIshikawa_1G42930 and ATIshikawa_1G60460 and ATIshikawa_1G71010 and ATIshikawa_2G14360 and ATIshikawa_2G29790 and ATIshikawa_3G30240 and ATIshikawa_4G14180 and ATIshikawa_5G64990 and AtCg00070 and AtCg00080 and AtCg00220 and AtCg00300 and AtCg00550 and AtCg00560 and AtCg00570 and AtCg00690 and AtCg00700 | -
photosystem II | 2 H2O, water [chloroplast] + 4 H+, proton [chloroplast] + 4 Photon [chloroplast] + 2 Plastoquinone-9 [chloroplast] + 0.00586738 prot_G00210 [chloroplast] + 0.00847227 prot_G00221 [chloroplast] + 0.0043989 prot_G00256 [chloroplast] + 0.00851752 prot_G00338 [chloroplast] + 0.00354605 prot_G00504 [chloroplast] + 0.00411388 prot_G00621 [chloroplast] + 0.00334461 prot_G00713 [chloroplast] + 0.00747528 prot_G01071 [chloroplast] + 0.0106338 prot_G01526 [chloroplast] + 0.0263364 prot_G01553 [chloroplast] + 0.0118793 prot_G01573 [chloroplast] + 0.00330264 prot_G01630 [chloroplast] + 0.0170967 prot_G01661 [chloroplast] + 0.0112498 prot_G01666 [chloroplast] + 0.0033811 prot_G01706 [chloroplast] + 0.00150243 prot_P56781 [chloroplast] + 0.0025454 prot_P56782 [chloroplast] + 0.00239724 prot_P56790 [chloroplast] + 0.00163125 prot_P60129 [chloroplast] + 0.00139477 prot_P61839 [chloroplast] + 0.00161446 prot_P62095 [chloroplast] + 0.00152104 prot_P62100 [chloroplast] + 0.00138054 prot_P62109 [chloroplast] + 0.00172321 prot_P62113 [chloroplast] => O2, oxygen [chloroplast] + 4 H+, proton [thylakoidLumen] + 2 Plastoquinol-9 [chloroplast] | several | 1.10.3.9 | ATIshikawa_CG10200 and ATIshikawa_CG10250 and ATIshikawa_CG10790 and ATIshikawa_CG11170 and ATIshikawa_CG11340 and ATIshikawa_CG11350 and ATIshikawa_1G15610 and ATIshikawa_1G42930 and ATIshikawa_1G60460 and ATIshikawa_1G71010 and ATIshikawa_2G14360 and ATIshikawa_2G29790 and ATIshikawa_3G30240 and ATIshikawa_4G14180 and ATIshikawa_5G64990 and AtCg00070 and AtCg00080 and AtCg00220 and AtCg00300 and AtCg00550 and AtCg00560 and AtCg00570 and AtCg00690 and AtCg00700 | -
photosystem II | 2 H2O, water [chloroplast] + 4 H+, proton [chloroplast] + 4 Photon [chloroplast] + 2 Plastoquinone-9 [chloroplast] + 0.00586738 prot_G00210 [chloroplast] + 0.00847227 prot_G00221 [chloroplast] + 0.0043989 prot_G00256 [chloroplast] + 0.00851752 prot_G00338 [chloroplast] + 0.00354605 prot_G00504 [chloroplast] + 0.00411388 prot_G00621 [chloroplast] + 0.00334461 prot_G00713 [chloroplast] + 0.00721216 prot_G01132 [chloroplast] + 0.0106338 prot_G01526 [chloroplast] + 0.0170967 prot_G01548 [chloroplast] + 0.0263364 prot_G01553 [chloroplast] + 0.0118793 prot_G01577 [chloroplast] + 0.00330264 prot_G01630 [chloroplast] + 0.0112498 prot_G01666 [chloroplast] + 0.0033811 prot_G01706 [chloroplast] + 0.00150243 prot_P56781 [chloroplast] + 0.0025454 prot_P56782 [chloroplast] + 0.00239724 prot_P56790 [chloroplast] + 0.00163125 prot_P60129 [chloroplast] + 0.00139477 prot_P61839 [chloroplast] + 0.00161446 prot_P62095 [chloroplast] + 0.00152104 prot_P62100 [chloroplast] + 0.00138054 prot_P62109 [chloroplast] + 0.00172321 prot_P62113 [chloroplast] => O2, oxygen [chloroplast] + 4 H+, proton [thylakoidLumen] + 2 Plastoquinol-9 [chloroplast] | several | 1.10.3.9 | ATIshikawa_CG10010 and ATIshikawa_CG10200 and ATIshikawa_CG10790 and ATIshikawa_CG11170 and ATIshikawa_CG11350 and ATIshikawa_CG11460 and ATIshikawa_1G15610 and ATIshikawa_1G42930 and ATIshikawa_1G60460 and ATIshikawa_1G71010 and ATIshikawa_2G14360 and ATIshikawa_2G29790 and ATIshikawa_3G30240 and ATIshikawa_4G28850 and ATIshikawa_5G64990 and AtCg00070 and AtCg00080 and AtCg00220 and AtCg00300 and AtCg00550 and AtCg00560 and AtCg00570 and AtCg00690 and AtCg00700 | -

Subsystem: Lightreactions